Phosphoglycerolipid metabolism in Synechococcus elongatus PCC 7942 = FACHB-805
Subsystem of iMS837_ALA_glucose (SBGlab/GEM-Synechococcus-elongatus-PCC-7942-iMS837), a genome-scale metabolic model of Synechococcus elongatus PCC 7942 = FACHB-805. It holds 12 reactions and 5 genes.
The model file names no subsystems; reactions are grouped by the subsystem or pathway that their identifiers have in BiGG, VMH, KEGG or MetaCyc, so a group may be only a fragment of its pathway.

- (9Z)-Hexadecanoyl-[acp] + 1-9-Hexadecenoyl-sn-glycerol-3-phosphate → Acyl-carrier protein + 1-9-Hexadecenoyl-2-Hexadecanoyl-sn-glycerol-3-phosphate in the cytosol. 1-9-Hexadecenoyl-sn-glycerol-3-phosphate O-acyltransferase (16:0) (ACP Substrate), encoded by Synpcc7942_1457.
- H2O + 1-9-Hexadecenoyl-2-Hexadecanoyl-sn-glycerol-3-phosphate → Orthophosphate + 1,2-Diacyl-sn-glycerol(16:1(9Z)/16:0) in the cytosol. Phosphatidate phosphatase(16:1(9Z)/16:0), encoded by Synpcc7942_0775.
- ATP + 1,2-Diacyl-sn-glycerol(16:1(9Z)/16:0) → ADP + H+ + 1-9-Hexadecenoyl-2-Hexadecanoyl-sn-glycerol-3-phosphate in the cytosol. Diacylglycerol kinase(16:1(9Z)/16:0), encoded by Synpcc7942_0401.
- Hexadecenoyl-[acyl-carrier protein] + 1-9-Octadecenoyl-sn-glycerol-3-phosphate → Acyl-carrier protein + 1-9-Octadecenoyl-2-9-Hexadecenoyl-sn-glycerol-3-phosphate in the cytosol. 1-9-Octadecenoyl-sn-glycerol-3-phosphate O-acyltransferase (16:1(9Z)) (ACP Substrate), encoded by Synpcc7942_1457.
- H2O + 1-9-Octadecenoyl-2-9-Hexadecenoyl-sn-glycerol-3-phosphate → Orthophosphate + 1,2-Diacyl-sn-glycerol(18:1(9Z)/16:1(9Z)) in the cytosol. Phosphatidate phosphatase(18:1(9Z)/16:1(9Z)), encoded by Synpcc7942_0775.
- ATP + 1,2-Diacyl-sn-glycerol(18:1(9Z)/16:1(9Z)) → ADP + H+ + 1-9-Octadecenoyl-2-9-Hexadecenoyl-sn-glycerol-3-phosphate in the cytosol. Diacylglycerol kinase(18:1(9Z)/16:1(9Z)), encoded by Synpcc7942_0401.
- (9Z)-Hexadecanoyl-[acp] + 1-9-Octadecenoyl-sn-glycerol-3-phosphate → Acyl-carrier protein + 1-9-Octadecenoyl-2-Hexadecanoyl-sn-glycerol-3-phosphate in the cytosol. 1-9-Octadecenoyl-sn-glycerol-3-phosphate O-acyltransferase (16:0) (ACP Substrate), encoded by Synpcc7942_1457.
- H2O + 1-9-Octadecenoyl-2-Hexadecanoyl-sn-glycerol-3-phosphate → Orthophosphate + 1,2-Diacyl-sn-glycerol(18:1(9Z)/16:0) in the cytosol. Phosphatidate phosphatase(18:1(9Z)/16:0), encoded by Synpcc7942_0775.
- ATP + 1,2-Diacyl-sn-glycerol(18:1(9Z)/16:0) → ADP + H+ + 1-9-Octadecenoyl-2-Hexadecanoyl-sn-glycerol-3-phosphate in the cytosol. Diacylglycerol kinase(18:1(9Z)/16:0), encoded by Synpcc7942_0401.
- H+ + CTP + 1-9-Octadecenoyl-2-Hexadecanoyl-sn-glycerol-3-phosphate → Diphosphate + CDP-1,2-diacyl-sn-glycerol(18:1(9Z)/16:0) in the cytosol. CDP-diacylglycerol synthase (18:1(9Z)/16:0), encoded by Synpcc7942_0394.
- sn-Glycerol 3-phosphate + CDP-1,2-diacyl-sn-glycerol(18:1(9Z)/16:0) → CMP + H+ + Phosphatidylglycerophosphate(18:1(9Z)/16:0) in the cytosol. Phosphatidylglycerol phosphate synthetase (18:1(9Z)/16:0), encoded by Synpcc7942_1825.
- H2O + Phosphatidylglycerophosphate(18:1(9Z)/16:0) → Orthophosphate + Phosphatidylglycerol(18:1(9Z)/16:0) in the cytosol. Phosphatidylglycerol phosphate phosphatase (18:1(9Z)/16:0), no gene assigned.